The Consensus Genome-Scale Metabolic Model of Yeast (SysBioChalmers/overflow): Gluconeogenesis
Organism: an organism or community that the file does not name
71 reactions and 59 genes.

- 3-methyl-2-oxobutanoate + H+ => CO2 + isobutyraldehyde in the cytoplasm. 3-methyl-2-oxobutanoate decarboxylase (EC 4.1.1.-, 4.1.1.1, 4.1.1.43, 4.1.1.74), encoded by COBRAProtein344 or COBRAProtein590 or COBRAProtein601. PMID 12902239.
- H+ + isobutyraldehyde + NADH => isobutanol + NAD in the cytoplasm. aldehyde dehydrogenase (isobutyl alcohol, NAD) (EC 1.1.1.-, 1.1.1.1, 1.1.1.284), encoded by COBRAProtein66 or COBRAProtein144 or COBRAProtein776. PMID 12702265.
- H+ + isobutyraldehyde + NADPH => isobutanol + NADP(+) in the cytoplasm. aldehyde dehydrogenase (isobutyl alcohol, NADP) (EC 1.1.1.2), encoded by COBRAProtein123 or COBRAProtein714. PMID 11742541, 12423374.
- acetaldehyde + H2O + NADP(+) => acetate + 2 H+ + NADPH in the cytoplasm. aldehyde dehydrogenase (acetaldehyde, NADP) (EC 1.2.1.4), encoded by COBRAProtein849. PMID 15256563.
- acetate + ATP + CoA => acetyl-CoA + AMP + diphosphate in the cytoplasm. acetyl-CoA synthetase (EC 6.2.1.1), encoded by COBRAProtein13 or COBRAProtein605. PMID 8910545.
- H2O + indol-3-ylacetaldehyde + NADP(+) => 2 H+ + indole-3-acetate + NADPH in the cytoplasm. aldehyde dehydrogenase (indole-3-acetaldehyde, NADP) (EC 1.2.1.4), encoded by COBRAProtein849.
- (S)-3-methyl-2-oxopentanoate + H+ => 2-methylbutanal + CO2 in the cytoplasm. 3-methyl-2-oxopentanoate decarboxylase (EC 4.1.1.-, 4.1.1.1, 4.1.1.43, 4.1.1.74), encoded by COBRAProtein134 or COBRAProtein344 or COBRAProtein590 or COBRAProtein601. PMID 12902239.
- 2-methylbutanal + H+ + NADH => 2-methylbutanol + NAD in the cytoplasm. aldehyde dehydrogenase (2-methylbutanol, NAD) (EC 1.1.1.-, 1.1.1.1, 1.1.1.284), encoded by COBRAProtein66 or COBRAProtein144 or COBRAProtein776. PMID 12702265.
- 2-methylbutanal + H+ + NADPH => 2-methylbutanol + NADP(+) in the cytoplasm. aldehyde dehydrogenase (2-methylbutanol, NADP) (EC 1.1.1.-, 1.1.1.2), encoded by COBRAProtein123 or COBRAProtein210 or COBRAProtein714. PMID 12210903, 12423374.
- 4-methyl-2-oxopentanoate + H+ => 3-methylbutanal + CO2 in the cytoplasm. 4-methyl-2-oxopentanoate decarboxylase (EC 4.1.1.-), encoded by COBRAProtein134. PMID 12902239.
- 3-methylbutanal + H+ + NADH => isoamylol + NAD in the cytoplasm. aldehyde dehydrogenase (isoamyl alcohol, NAD) (EC 1.1.1.-, 1.1.1.1, 1.1.1.284), encoded by COBRAProtein66 or COBRAProtein144 or COBRAProtein776. PMID 12702265.
- 3-methylbutanal + H+ + NADPH => isoamylol + NADP(+) in the cytoplasm. aldehyde dehydrogenase (isoamyl alcohol, NADP) (EC 1.1.1.2), encoded by COBRAProtein123 or COBRAProtein714. PMID 11742541, 12423374.
- acetate + ATP + CoA => acetyl-CoA + AMP + diphosphate in the nucleus. acetyl-CoA synthetase nuclear (EC 6.2.1.1), encoded by COBRAProtein605. PMID 16857587.
- acetaldehyde + H+ + NADH => ethanol + NAD in the mitochondrion. mitochondrial alcohol dehydrogenase (EC 1.1.1.1), encoded by COBRAProtein334 or COBRAProtein678. PMID 12499363.
- 2-methylbutanal + H+ + NADH => 2-methylbutanol + NAD in the mitochondrion. aldehyde dehydrogenase (2-methylbutanol, NAD) (EC 1.1.1.1), encoded by COBRAProtein334 or COBRAProtein678. PMID 12499363.
- H+ + NADH + phenylacetaldehyde => 2-phenylethanol + NAD in the cytoplasm. aldehyde dehydrogenase (2-phenylethanol, NAD) (EC 1.1.1.-, 1.1.1.1, 1.1.1.284), encoded by COBRAProtein66 or COBRAProtein144 or COBRAProtein776. PMID 12702265.
- H+ + NADH + phenylacetaldehyde => 2-phenylethanol + NAD in the mitochondrion. aldehyde dehydrogenase (2-phenylethanol, NAD) (EC 1.1.1.1), encoded by COBRAProtein334 or COBRAProtein678. PMID 12499363.
- H+ + NADPH + phenylacetaldehyde => 2-phenylethanol + NADP(+) in the cytoplasm. aldehyde dehydrogenase (2-phenylethanol, NADP) (EC 1.1.1.2), encoded by COBRAProtein123 or COBRAProtein714. PMID 11742541, 12423374.
- 3-aminopropanal + H2O + NAD => beta-alanine + 2 H+ + NADH in the cytoplasm. aldehyde dehydrogenase (3-aminopropanal, NAD) (EC 1.2.1.3), encoded by COBRAProtein937 or COBRAProtein687 or COBRAProtein688. PMID 12586697.
- acetaldehyde + H2O + NAD => acetate + 2 H+ + NADH in the mitochondrion. aldehyde dehydrogenase (acetylaldehyde, NAD) (EC 1.2.1.5), encoded by COBRAProtein837. PMID 15256563.
- acetate + ATP + CoA => acetyl-CoA + AMP + diphosphate in the mitochondrion. acetyl-CoA synthetase (EC 6.2.1.1), encoded by COBRAProtein13.
- acetaldehyde + H2O + NADP(+) => acetate + 2 H+ + NADPH in the mitochondrion. aldehyde dehydrogenase (acetylaldehyde, NADP) (EC 1.2.1.5), encoded by COBRAProtein274 or COBRAProtein837. PMID 15256563.
- H2O + indol-3-ylacetaldehyde + NAD => 2 H+ + indole-3-acetate + NADH in the mitochondrion. aldehyde dehydrogenase (indole-3-acetaldehyde, NAD) (EC 1.2.1.5), encoded by COBRAProtein837.
- H2O + indol-3-ylacetaldehyde + NADP(+) => 2 H+ + indole-3-acetate + NADPH in the mitochondrion. aldehyde dehydrogenase (indole-3-acetaldehyde, NADP) (EC 1.2.1.5), encoded by COBRAProtein274 or COBRAProtein837. PMID 9675847.
- 3-methylbutanal + H+ + NADH => isoamylol + NAD in the mitochondrion. aldehyde dehydrogenase (isoamyl alcohol, NAD) (EC 1.1.1.1), encoded by COBRAProtein334 or COBRAProtein678. PMID 12499363.
- H+ + isobutyraldehyde + NADH => isobutanol + NAD in the mitochondrion. aldehyde dehydrogenase (isobutyl alcohol, NAD) (EC 1.1.1.1), encoded by COBRAProtein334 or COBRAProtein678. PMID 12499363.
- H2O + NAD + phenylacetaldehyde => 2 H+ + NADH + phenylacetic acid in the cytoplasm. aldehyde dehydrogenase (phenylacetaldehyde, NAD) (EC 1.2.1.3), encoded by COBRAProtein687 or COBRAProtein688. PMID 8801420.
- H+ + indol-3-ylacetaldehyde + NADH => NAD + tryptophol in the mitochondrion. aldehyde dehydrogenase (tryptophol, NAD) (EC 1.1.1.1), encoded by COBRAProtein334 or COBRAProtein678. PMID 12499363.
- 4-aminobutanal + H2O + NAD => gamma-aminobutyrate + 2 H+ + NADH in the mitochondrion. Aminobutyraldehyde dehydrogenase (EC 1.2.1.5), encoded by COBRAProtein837.
- D-fructose 1-phosphate <=> D-glyceraldehyde + dihydroxyacetone phosphate in the cytoplasm. D-fructose 1-phosphate D-glyceraldehyde-3-phosphate-lyase (EC 4.1.2.13), encoded by COBRAProtein529.
- D-fructose 1,6-bisphosphate <=> dihydroxyacetone phosphate + glyceraldehyde 3-phosphate in the cytoplasm. fructose-bisphosphate aldolase (EC 4.1.2.13), encoded by COBRAProtein529. PMID 8435847.
- sedoheptulose 1,7-bisphosphate <=> D-erythrose 4-phosphate + dihydroxyacetone phosphate in the cytoplasm. sedoheptulose 1,7-bisphosphate D-glyceraldehyde-3-phosphate-lyase (EC 4.1.2.13), encoded by COBRAProtein529.
- dihydroxyacetone phosphate <=> glyceraldehyde 3-phosphate in the cytoplasm. triose-phosphate isomerase (EC 5.3.1.1), encoded by COBRAProtein167. PMID 6759603.
- glyceraldehyde 3-phosphate + NAD + phosphate <=> 1,3-bisphospho-D-glycerate + H+ + NADH in the cytoplasm. glyceraldehyde-3-phosphate dehydrogenase (EC 1.2.1.12), encoded by COBRAProtein363 or COBRAProtein463 or COBRAProtein490. PMID 3905788.
- 1,3-bisphospho-D-glycerate <=> 2,3-bisphospho-D-glyceric acid + H+ in the cytoplasm. diphosphoglyceromutase (EC 5.4.2.11), encoded by COBRAProtein544. PMID 6313356.
- 1,3-bisphospho-D-glycerate + ADP <=> 3-phosphonato-D-glycerate(3-) + ATP in the cytoplasm. phosphoglycerate kinase (EC 2.7.2.3), encoded by COBRAProtein111. PMID 6347186.
- 3-phosphonato-D-glycerate(3-) <=> 2-phospho-D-glyceric acid in the cytoplasm. phosphoglycerate mutase (EC 5.4.2.11), encoded by COBRAProtein544. PMID 3033435.
- 2-phospho-D-glyceric acid <=> H2O + phosphoenolpyruvate in the cytoplasm. enolase (EC 4.2.1.11), encoded by COBRAProtein943 or COBRAProtein375 or COBRAProtein424 or COBRAProtein941 or COBRAProtein942. PMID 7520111.
- ADP + H+ + phosphoenolpyruvate => ATP + pyruvate in the cytoplasm. pyruvate kinase (EC 2.7.1.40), encoded by COBRAProtein11 or COBRAProtein834. PMID 6185493.
- H+ + pyruvate => acetaldehyde + CO2 in the cytoplasm. pyruvate decarboxylase (EC 4.1.1.-, 4.1.1.1, 4.1.1.43, 4.1.1.74), encoded by COBRAProtein344 or COBRAProtein590 or COBRAProtein601.
- 2 acetaldehyde => (R)-acetoin in the cytoplasm. acetaldehyde condensation (EC 4.1.1.-, 4.1.1.1, 4.1.1.43, 4.1.1.74), encoded by COBRAProtein344 or COBRAProtein590 or COBRAProtein601. PMID 12902239.
- acetaldehyde + H+ + pyruvate => (R)-acetoin + CO2 in the cytoplasm. pyruvate decarboxylase (acetoin-forming) (EC 4.1.1.-, 4.1.1.1, 4.1.1.43, 4.1.1.74), encoded by COBRAProtein344 or COBRAProtein590 or COBRAProtein601. PMID 12902239.
- acetaldehyde + H+ + NADH => ethanol + NAD in the cytoplasm. alcohol dehydrogenase, (acetaldehyde to ethanol) (EC 1.1.1.1), encoded by COBRAProtein66 or COBRAProtein776. PMID 12499363.
- ethanol + NAD => acetaldehyde + H+ + NADH in the cytoplasm. alcohol dehydrogenase (ethanol to acetaldehyde) (EC 1.1.1.1), encoded by COBRAProtein712. PMID 12702265.
- acetaldehyde + H2O + NAD => acetate + H+ + NADH in the cytoplasm. acetaldehyde dehydrogenase (EC 1.2.1.3), encoded by COBRAProtein937 or COBRAProtein688 or COBRAProtein274 or COBRAProtein837.
- formaldehyde + glutathione + NAD => H+ + NADH + S-formylglutathione in the cytoplasm. formaldehyde dehydrogenase (EC 1.1.1.-, 1.1.1.1, 1.1.1.284), encoded by COBRAProtein144.
- L-glycine + NAD + THF => 5,10-methylenetetrahydrofolate + ammonium + CO2 + NADH in the mitochondrion. glycine cleavage system (EC 1.4.4.2, 1.8.1.4, 2.1.2.10), encoded by COBRAProtein12 and COBRAProtein160 and COBRAProtein290 and COBRAProtein689.
- ATP + D-fructose => ADP + D-fructose 6-phosphate + H+ in the cytoplasm. hexokinase (D-fructose:ATP) (EC 2.7.1.1), encoded by COBRAProtein935 or COBRAProtein302 or COBRAProtein333.
- D-glucose 6-phosphate <=> D-fructose 6-phosphate in the cytoplasm. glucose-6-phosphate isomerase (EC 5.3.1.9), encoded by COBRAProtein76. PMID 8435847.
- ATP + D-fructose 6-phosphate => ADP + D-fructose 1,6-bisphosphate + H+ in the cytoplasm. phosphofructokinase (EC 2.7.1.11), encoded by COBRAProtein691 or (COBRAProtein370 and COBRAProtein691). PMID 3007939.
- D-fructose 1,6-bisphosphate + H2O => D-fructose 6-phosphate + phosphate in the cytoplasm. fructose-bisphosphatase (EC 3.1.3.11), encoded by COBRAProtein639.
- ATP + D-glucose => ADP + D-glucose 6-phosphate + H+ in the cytoplasm. hexokinase (D-glucose:ATP) (EC 2.7.1.1, 2.7.1.2), encoded by COBRAProtein935 or COBRAProtein104 or COBRAProtein302 or COBRAProtein333. PMID 6394965.
- D-glucose 6-phosphate <=> D-glucose 1-phosphate in the cytoplasm. phosphoglucomutase (EC 5.4.2.2), encoded by COBRAProtein681 or COBRAProtein538. PMID 18042468, 8119301.
- ATP + D-mannose => ADP + D-mannose 6-phosphate + H+ in the cytoplasm. hexokinase (D-mannose:ATP) (EC 2.7.1.1), encoded by COBRAProtein935 or COBRAProtein302 or COBRAProtein333.
- H+ + indole-3-pyruvate => CO2 + indol-3-ylacetaldehyde in the cytoplasm. indole-3-pyruvate decarboxylase (EC 4.1.1.-, 4.1.1.1, 4.1.1.43, 4.1.1.74), encoded by COBRAProtein344 or COBRAProtein590 or COBRAProtein601. PMID 12902239.
- H+ + indol-3-ylacetaldehyde + NADH => NAD + tryptophol in the cytoplasm. aldehyde dehydrogenase (tryptophol, NAD) (EC 1.1.1.-, 1.1.1.1, 1.1.1.284), encoded by COBRAProtein66 or COBRAProtein144 or COBRAProtein776. PMID 12702265.
- ATP + oxaloacetate => ADP + CO2 + phosphoenolpyruvate in the cytoplasm. phosphoenolpyruvate carboxykinase (EC 4.1.1.49), encoded by COBRAProtein570.
- alpha-D-ribose 1-phosphate(2-) <=> ribose-5-phosphate in the cytoplasm. phosphopentomutase (EC 5.4.2.2, 5.4.2.7), encoded by COBRAProtein538 or COBRAProtein681 or COBRAProtein705.
- CoA + NAD + pyruvate => acetyl-CoA + CO2 + NADH in the mitochondrion. pyruvate dehydrogenase (EC 1.2.4.1, 1.8.1.4, 2.3.1.12), encoded by COBRAProtein83 and COBRAProtein285 and COBRAProtein290 and COBRAProtein364 and COBRAProtein722. PMID 8433986.
- 5,10-methenyl-THF + H2O => 5-formyltetrahydrofolic acid + H+ in the mitochondrion. tetrahydrofolate aminomethyltransferase (EC 1.4.4.2, 1.8.1.4, 2.1.2.10), encoded by COBRAProtein12 and COBRAProtein160 and COBRAProtein290 and COBRAProtein689.
- UDP-D-glucose <=> UDP-D-galactose in the cytoplasm. UDPglucose 4-epimerase (EC 5.1.3.2, 5.1.3.3), encoded by COBRAProtein38.
- H+ + L-glycine + lipoamide => CO2 + S(8)-aminomethyldihydrolipoamide in the mitochondrion. glycine-cleavage complex (lipoamide) (EC 1.4.4.2, 1.8.1.4, 2.1.2.10), encoded by COBRAProtein12 and COBRAProtein160 and COBRAProtein290 and COBRAProtein689.
- S(8)-aminomethyldihydrolipoamide + THF => 5,10-methylenetetrahydrofolate + ammonium + dihydrolipoamide in the mitochondrion. glycine-cleavage system (lipoamide) (EC 1.4.4.2, 1.8.1.4, 2.1.2.10), encoded by COBRAProtein12 and COBRAProtein160 and COBRAProtein290 and COBRAProtein689.
- dihydrolipoamide + NAD => H+ + lipoamide + NADH in the mitochondrion. glycine-cleavage complex (lipoamide) (EC 1.2.4.2, 1.4.4.2, 1.8.1.4, 2.1.2.10, 2.3.1.61), encoded by (COBRAProtein12 and COBRAProtein160 and COBRAProtein290 and COBRAProtein689) or (COBRAProtein176 and COBRAProtein290 and COBRAProtein446).
- 2-oxoglutarate + H+ + lipoamide => CO2 + S(8)-succinyldihydrolipoamide in the mitochondrion. oxoglutarate dehydrogenase (lipoamide) (EC 1.2.4.2, 1.8.1.4, 2.3.1.61), encoded by COBRAProtein176 and COBRAProtein290 and COBRAProtein446. PMID 10224250.
- CoA + S(8)-succinyldihydrolipoamide => dihydrolipoamide + succinyl-CoA in the mitochondrion. oxoglutarate dehydrogenase (dihydrolipoamide S-succinyltransferase) (EC 1.2.4.2, 1.8.1.4, 2.3.1.61), encoded by COBRAProtein176 and COBRAProtein290 and COBRAProtein446. PMID 2178788.
- H+ + L-glycine + lipoylprotein => CO2 + S(8)-aminomethyldihydrolipoylprotein in the mitochondrion. glycine-cleavage complex (lipoylprotein) (EC 1.4.4.2, 1.8.1.4, 2.1.2.10), encoded by COBRAProtein12 and COBRAProtein160 and COBRAProtein290 and COBRAProtein689.
- S(8)-aminomethyldihydrolipoylprotein + THF => 5,10-methylenetetrahydrofolate + ammonium + dihydrolipoylprotein in the mitochondrion. glycine-cleavage complex (lipoylprotein) (EC 1.4.4.2, 1.8.1.4, 2.1.2.10), encoded by COBRAProtein12 and COBRAProtein160 and COBRAProtein290 and COBRAProtein689.
- dihydrolipoylprotein + NAD => H+ + lipoylprotein + NADH in the mitochondrion. glycine-cleavage complex (lipoylprotein) (EC 1.4.4.2, 1.8.1.4, 2.1.2.10), encoded by COBRAProtein12 and COBRAProtein160 and COBRAProtein290 and COBRAProtein689.
- ATP + sedoheptulose 7-phosphate => ADP + H+ + sedoheptulose 1,7-bisphosphate in the cytoplasm. phosphofructokinase (s7p) (EC 2.7.1.11), encoded by COBRAProtein691 or (COBRAProtein370 and COBRAProtein691).
- sedoheptulose 1,7-bisphosphate => phosphate + sedoheptulose 7-phosphate in the cytoplasm. sedoheptulose bisphosphatase (EC 3.1.3.37), encoded by COBRAProtein560. PMID 21663798, 22672422.